One subsystem of Path2Models BMID000000142059, a genome-scale metabolic model of Pseudomonas putida ND6: 1 reaction and 1 gene.
The model assigns no subsystems; reactions are grouped by the KEGG pathway of their KEGG reaction, so a group may be only a fragment of its pathway. Arrows are two-way because the pipeline did not curate directions.

- indole + D-glyceraldehyde 3-phosphate <=> (1S,2R)-1-C-(indol-3-yl)glycerol 3-phosphate(2-) in the intracellular. (1S,2R)-1-C-(indol-3-yl)glycerol 3-phosphate D-glyceraldehyde-3-phosphate-lyase (EC 4.1.2.8, 4.2.1.20), encoded by YSA_05126.

Subsystem: Benzoxazinoid biosynthesis